De Novo Triacylglycerol Biosynthesis TG(15:0/14:1(9Z)/18:4(6Z,9Z,12Z,15Z)) (SMP0151523)

Organism: Bos taurus
Category: Metabolite Pathway / Metabolic
Propagated by homology from SMP0017122

Description:
A triglyceride (TG, triacylglycerol, TAG, or triacylglyceride) is an ester derived from glycerol and three fatty acids. Triglycerides are the main constituents of body fat in humans and other animals, as well as vegetable fat. They are also present in the blood to enable the bidirectional transference of adipose fat and blood glucose from the liver, and are a major component of human skin oils. (Wikipedia) De novo biosynthesis of triglycerides is also known as the phosphatidic acid pathway, and it is mainly associated with the liver and adipose tissue. All membrane-localized enzymes are coloured dark green in the image. First, dihydroxyacetone phosphate (or glycerone phosphate) from glycolysis is used by the cytosolic enzyme glycerol-3-phosphate dehydrogenase [NAD(+)] to synthesize sn-glycerol 3-phosphate. Second, the mitochondrial outer membrane enzyme glycerol-3-phosphate acyltransferase esterifies an acyl-group to the sn-1 position of sn-glycerol 3-phosphate to form 1-acyl-sn-glycerol 3-phosphate (lysophosphatidic acid or LPA). The next three steps are localized to the endoplasmic reticulum membrane. The enzyme 1-acyl-sn-glycerol-3-phosphate acyltransferase converts LPA into phosphatidic acid (1,2-diacyl-sn-glycerol 3-phosphate) by esterifying an acyl-group to the sn-2 position of the glycerol backbone. Next, magnesium-dependent phosphatidate phosphatase catalyzes the conversion of phosphatidic acid into diacylglycerol. Last, the enzyme diacylglycerol O-acyltransferase synthesizes triacylglycerol from diacylglycerol and a fatty acyl-CoA.

Reactions among these elements:
1. Dihydroxyacetone phosphate + NADH => Glycerol 3-phosphate + NAD; catalysed by Glycerol-3-phosphate dehydrogenase [NAD(+)], cytoplasmic (GPD1)
2. Pentadecanoyl-CoA + Glycerol 3-phosphate => Coenzyme A + LysoPA(15:0/0:0); catalysed by Glycerol-3-phosphate acyltransferase (GNPAT), glycerol-3-phosphate acyltransferase
3. LysoPA(15:0/0:0) + Myristoleoyl-CoA => Coenzyme A + PA(15:0/14:1(9Z)); catalysed by 1-Acyl-sn-glycerol-3-phosphate acyltransferase
4. PA(15:0/14:1(9Z)) + Water => DG(15:0/14:1(9Z)/0:0) + Phosphate; catalysed by Phosphatidate phosphatase
5. DG(15:0/14:1(9Z)/0:0) + Stearidonoyl-CoA => TG(15:0/14:1(9Z)/18:4(6Z,9Z,12Z,15Z)) + Coenzyme A; catalysed by Diacylglycerol O-acyltransferase

Proteins:
Glycerol-3-phosphate dehydrogenase [NAD(+)], cytoplasmic (GPD1, Q5EA88)

Metabolites:
Coenzyme A; DG(15:0/14:1(9Z)/0:0); Dihydroxyacetone phosphate; Glycerol 3-phosphate; Hydrogen Ion; LysoPA(15:0/0:0); Myristoleoyl-CoA; NAD; NADH; PA(15:0/14:1(9Z)); Pentadecanoyl-CoA; Phosphate; Stearidonoyl-CoA; TG(15:0/14:1(9Z)/18:4(6Z,9Z,12Z,15Z)); Water

References:
PMID 16305752, PMID 16276094, PMID 11860120, PMID 19393038, PMID 11827942, PMID 12077321